# Metabolic pathways - Pieris brassicae (large cabbage white) (part 9 of 9)
KEGG pathway pbx01100
Organism: Pieris brassicae (large cabbage white) (Eukaryotes > Animals > Insects > Lepidoptera)
The steps and any description are KEGG's general ones. This genome's genes are matched to them by orthology.

Further reactions
- Tryparedoxin <=> Tryparedoxin disulfide. 2'-Deoxyribonucleoside diphosphate + Tryparedoxin disulfide + H2O <=> Ribonucleoside diphosphate + Tryparedoxin (R08363, EC 1.17.4.1). Catalysed by ribonucleoside-diphosphate reductase subunit M1: RnrL; ribonucleoside-diphosphate reductase subunit M2: RnrS.
- Protein lysine <=> Protein N6-methyl-L-lysine. Protein lysine + S-Adenosyl-L-methionine <=> Protein N6-methyl-L-lysine + S-Adenosyl-L-homocysteine (R03875, EC 2.1.1.354, 2.1.1.356, 2.1.1.357, 2.1.1.360, 2.1.1.361, 2.1.1.367). Catalysed by [histone H3]-lysine9 N-methyltransferase (ecotropic virus integration site 1 protein): 123713422; [histone H3]-lysine4 N-trimethyltransferase ASH1L: ash1 (123707297); [histone H3]-lysine4 N-trimethyltransferase MLL1: trx (123712995); [histone H3]-lysine4 N-trimethyltransferase MLL3: 123712307; [histone H3]-lysine4 N-trimethyltransferase SETD1: Set1 (123709615); [histone H3]-lysine4/36 N-trimethyltransferase SMYD: Smyd3 (123707801); [histone H3]-lysine79 N-trimethyltransferase: gpp (123715877); [histone H4]-lysine20 N-methyltransferase SETD8: Set8 (123709244); [histone H3]-lysine27 N-trimethyltransferase EZH2: E(z) (123709915); [histone H3]-lysine36 N-dimethyltransferase SETMAR: 123707088.
- Protein N6-methyl-L-lysine <=> Protein N6,N6-dimethyl-L-lysine. S-Adenosyl-L-methionine + Protein N6-methyl-L-lysine <=> S-Adenosyl-L-homocysteine + Protein N6,N6-dimethyl-L-lysine (R04866, EC 2.1.1.354, 2.1.1.356, 2.1.1.357, 2.1.1.360, 2.1.1.362). Catalysed by [histone H3]-lysine4 N-trimethyltransferase ASH1L: ash1; [histone H3]-lysine4 N-trimethyltransferase MLL1: trx; [histone H3]-lysine4 N-trimethyltransferase MLL3: 123712307; [histone H3]-lysine4 N-trimethyltransferase SETD1: Set1; [histone H3]-lysine4/36 N-trimethyltransferase SMYD: Smyd3; [histone H3]-lysine79 N-trimethyltransferase: gpp; [histone H4]-N-methyl-L-lysine20 N-methyltransferase: Hmt4-20 (123714869); [histone H3]-lysine27 N-trimethyltransferase EZH2: E(z); [histone H3]-lysine36 N-dimethyltransferase SETMAR: 123707088.
- Protein N6,N6-dimethyl-L-lysine <=> Protein N6,N6,N6-trimethyl-L-lysine. S-Adenosyl-L-methionine + Protein N6,N6-dimethyl-L-lysine <=> S-Adenosyl-L-homocysteine + Protein N6,N6,N6-trimethyl-L-lysine (R04867, EC 2.1.1.354, 2.1.1.356, 2.1.1.360). Catalysed by [histone H3]-lysine4 N-trimethyltransferase ASH1L: ash1; [histone H3]-lysine4 N-trimethyltransferase MLL1: trx; [histone H3]-lysine4 N-trimethyltransferase MLL3: 123712307; [histone H3]-lysine4 N-trimethyltransferase SETD1: Set1; [histone H3]-lysine4/36 N-trimethyltransferase SMYD: Smyd3; [histone H3]-lysine79 N-trimethyltransferase: gpp; [histone H3]-lysine27 N-trimethyltransferase EZH2: E(z).
- Glutaminyl-tRNA <=> L-Glutamyl-tRNA(Gln). Glutaminyl-tRNA + L-Glutamate + Orthophosphate + ADP <=> L-Glutamyl-tRNA(Gln) + L-Glutamine + ATP + H2O (R03905, EC 6.3.5.7). Catalysed by aspartyl-tRNA(Asn)/glutamyl-tRNA(Gln) amidotransferase subunit A: GatA (123712877); aspartyl-tRNA(Asn)/glutamyl-tRNA(Gln) amidotransferase subunit B: GatB (123713247).
- 3-Hydroxyisovaleryl-CoA <=> 3-Methylcrotonyl-CoA. 3-Hydroxyisovaleryl-CoA <=> 3-Methylcrotonyl-CoA + H2O (R04137, EC 4.2.1.17). Catalysed by enoyl-CoA hydratase: Echs1; enoyl-CoA hydratase / long-chain 3-hydroxyacyl-CoA dehydrogenase: Mtpalpha.
- 2-Acyl-1-alkyl-sn-glycero-3-phosphate <=> 1-Alkyl-2-acylglycerol. 2-Acyl-1-alkyl-sn-glycero-3-phosphate + H2O <=> 1-Alkyl-2-acylglycerol + Orthophosphate (R04162, EC 3.1.3.4). Catalysed by phospholipid phosphatase: 123715425, 123716194, 123716319, 123716550.
- Globoside <=> alpha-D-Galactosyl-(1->4)-beta-D-galactosyl-(1->4)-beta-D-glucosyl-(1<->1)-ceramide. alpha-D-Galactosyl-(1->4)-beta-D-galactosyl-(1->4)-beta-D-glucosyl-(1<->1)-ceramide + N-Acetyl-D-galactosamine <=> Globoside + H2O (R04184, EC 3.2.1.52). Catalysed by hexosaminidase: Hexo2, 123716128, 123716129, 123716130, Hexo1.
- (2S,3S)-3-Hydroxy-2-methylbutanoyl-CoA <=> 2-Methylacetoacetyl-CoA. (2S,3S)-3-Hydroxy-2-methylbutanoyl-CoA + NAD+ <=> 2-Methylacetoacetyl-CoA + NADH + H+ (R04203, EC 1.1.1.178, 1.1.1.35). Catalysed by 3-hydroxyacyl-CoA dehydrogenase: 123713118, 3HCD; 3-hydroxyacyl-CoA dehydrogenase / 3-hydroxy-2-methylbutyryl-CoA dehydrogenase: 123710398, 123718779.
- (2S,3S)-3-Hydroxy-2-methylbutanoyl-CoA <=> 2-Methylbut-2-enoyl-CoA. (2S,3S)-3-Hydroxy-2-methylbutanoyl-CoA <=> 2-Methylbut-2-enoyl-CoA + H2O (R04204, EC 4.2.1.17). Catalysed by enoyl-CoA hydratase: Echs1; enoyl-CoA hydratase / long-chain 3-hydroxyacyl-CoA dehydrogenase: Mtpalpha.
- 2-Methylbut-2-enoyl-CoA <=> (S)-2-Methylbutanoyl-CoA. (S)-2-Methylbutanoyl-CoA + Acceptor <=> 2-Methylbut-2-enoyl-CoA + Reduced acceptor (R03172, EC 1.3.8.1, 1.3.8.5, 1.3.8.7). Catalysed by butyryl-CoA dehydrogenase: Arc42; acyl-CoA dehydrogenase: Mcad; short-chain 2-methylacyl-CoA dehydrogenase: Acade.
- 2-Aminoethylphosphonate <=> CMP-2-aminoethylphosphonate. CTP + 2-Aminoethylphosphonate <=> Diphosphate + CMP-2-aminoethylphosphonate (R04247, EC 2.7.7.14). Catalysed by ethanolamine-phosphate cytidylyltransferase: Pect.
- CMP-2-aminoethylphosphonate <=> Diacylglyceryl-2-aminoethylphosphonate. CMP-2-aminoethylphosphonate + 1,2-Diacyl-sn-glycerol <=> CMP + Diacylglyceryl-2-aminoethylphosphonate (R04920, EC 2.7.8.1). Catalysed by ethanolaminephosphotransferase: 123706764, 123714106, 123720720; choline/ethanolamine phosphotransferase: bbc.
- O-1-Alk-1-enyl-2-acyl-sn-glycero-3-phosphoethanolamine <=> 1-Alkyl-2-acylglycerophosphoethanolamine. 1-Alkyl-2-acylglycerophosphoethanolamine + 2 Ferrocytochrome b5 + Oxygen + 2 H+ <=> O-1-Alk-1-enyl-2-acyl-sn-glycero-3-phosphoethanolamine + 2 Ferricytochrome b5 + 2 H2O (R04571, EC 1.14.19.77). Catalysed by plasmanylethanolamine desaturase: Kua (123711983).
- O-1-Alk-1-enyl-2-acyl-sn-glycero-3-phosphoethanolamine <=> 1-Alkenyl-2-acylglycerol. O-1-Alk-1-enyl-2-acyl-sn-glycero-3-phosphoethanolamine + CMP <=> 1-Alkenyl-2-acylglycerol + CDP-ethanolamine (R07384, EC 2.7.8.1). Catalysed by ethanolaminephosphotransferase: 123706764, 123714106, 123720720; choline/ethanolamine phosphotransferase: bbc.
- O-1-Alk-1-enyl-2-acyl-sn-glycero-3-phosphoethanolamine <=> 2-Acyl-1-(1-alkenyl)-sn-glycero-3-phosphate. O-1-Alk-1-enyl-2-acyl-sn-glycero-3-phosphoethanolamine + H2O <=> 2-Acyl-1-(1-alkenyl)-sn-glycero-3-phosphate + Ethanolamine (R07385, EC 3.1.4.4). Catalysed by phospholipase D1/2: Pld; phospholipase D3/4: 123713562.
- Phosphatidylinositol-3,4,5-trisphosphate <=> 1-Phosphatidyl-D-myo-inositol 4,5-bisphosphate. ATP + 1-Phosphatidyl-D-myo-inositol 4,5-bisphosphate <=> ADP + Phosphatidylinositol-3,4,5-trisphosphate (R04545, EC 2.7.1.153). Catalysed by phosphatidylinositol-4,5-bisphosphate 3-kinase catalytic subunit alpha/beta/delta: Pi3K92E (123708079).
- N-Acetyl-D-galactosaminyl-(N-acetylneuraminyl)-D-galactosyl-D-glucosylceramide <=> GM3. N-Acetyl-D-galactosaminyl-(N-acetylneuraminyl)-D-galactosyl-D-glucosylceramide + H2O <=> GM3 + N-Acetyl-D-galactosamine (R04586, EC 3.2.1.52). Catalysed by hexosaminidase: Hexo2, 123716128, 123716129, 123716130, Hexo1.
- 5-Hydroxyindoleacetaldehyde <=> 5-Hydroxyindoleacetate. 5-Hydroxyindoleacetaldehyde + NAD+ + H2O <=> 5-Hydroxyindoleacetate + H+ + NADH (R04903, EC 1.2.1.3). Catalysed by aldehyde dehydrogenase (NAD+): 123706984, 123707289, 123717174, 123717275, 123717276; aldehyde dehydrogenase family 7 member A1: Aldh7A1.
- 5-Hydroxykynurenamine <=> 5-Hydroxykynurenine. 5-Hydroxykynurenamine + CO2 <=> 5-Hydroxykynurenine (R04909, EC 4.1.1.28). Catalysed by aromatic-L-amino-acid/L-tryptophan decarboxylase: 123712643.
- Se-Methyl-L-selenocysteine <=> Methaneselenol. Se-Methyl-L-selenocysteine + H2O <=> Pyruvate + Ammonia + Methaneselenol (R09366, EC 4.4.1.1, 4.4.1.13). Catalysed by kynurenine---oxoglutarate transaminase / cysteine-S-conjugate beta-lyase / glutamine---phenylpyruvate transaminase: Kyat; cystathionine gamma-lyase: Cth.
- L-Selenocystathionine <=> Selenohomocysteine. L-Selenocystathionine + H2O <=> Selenohomocysteine + Ammonia + Pyruvate (R04941, EC 4.4.1.13). Catalysed by kynurenine---oxoglutarate transaminase / cysteine-S-conjugate beta-lyase / glutamine---phenylpyruvate transaminase: Kyat.
- L-Selenomethionine <=> Methaneselenol. L-Selenomethionine + H2O <=> Methaneselenol + Ammonia + 2-Oxobutanoate (R04770, EC 4.4.1.1). Catalysed by cystathionine gamma-lyase: Cth.
- L-Selenomethionine <=> Selenomethionyl-tRNA(Met). ATP + L-Selenomethionine + tRNA(Met) <=> AMP + Diphosphate + Selenomethionyl-tRNA(Met) (R04773, EC 6.1.1.10). Catalysed by methionyl-tRNA synthetase: MetRS-m (123715038), MetRS (123717331).
- D-Urobilinogen <=> Bilirubin beta-diglucuronide. Bilirubin beta-diglucuronide + 2 H2O + 3 Reduced acceptor <=> D-Urobilinogen + 2 D-Glucuronate + 3 Acceptor (R04979, EC 3.2.1.31). Catalysed by beta-glucuronidase: 123709597.
- GA2 <=> Lactosylceramide. GA2 + H2O <=> Lactosylceramide + N-Acetyl-D-galactosamine (R03492, EC 3.2.1.52). Catalysed by hexosaminidase: Hexo2, 123716128, 123716129, 123716130, Hexo1.
- trans-3-Chloroacrylic acid <=> trans-3-Chloroallyl aldehyde. trans-3-Chloroallyl aldehyde + H2O <=> trans-3-Chloroacrylic acid + 2 H+ (R05237, EC 1.2.1.3). Catalysed by aldehyde dehydrogenase (NAD+): 123706984, 123707289, 123717174, 123717275, 123717276.
- trans-3-Chloroallyl aldehyde <=> trans-3-Chloro-2-propene-1-ol. trans-3-Chloro-2-propene-1-ol + NAD+ <=> trans-3-Chloroallyl aldehyde + NADH + H+ (R05233, EC 1.1.1.1). Catalysed by S-(hydroxymethyl)glutathione dehydrogenase / alcohol dehydrogenase: Fdh.
- cis-3-Chloroacrylic acid <=> cis-3-Chloroallyl aldehyde. cis-3-Chloroallyl aldehyde + H2O <=> cis-3-Chloroacrylic acid + 2 H+ (R05238, EC 1.2.1.3). Catalysed by aldehyde dehydrogenase (NAD+): 123706984, 123707289, 123717174, 123717275, 123717276.
- cis-3-Chloroallyl aldehyde <=> cis-3-Chloro-2-propene-1-ol. cis-3-Chloro-2-propene-1-ol + NAD+ <=> cis-3-Chloroallyl aldehyde + NADH + H+ (R05234, EC 1.1.1.1). Catalysed by S-(hydroxymethyl)glutathione dehydrogenase / alcohol dehydrogenase: Fdh.
- Chloroacetic acid <=> Chloroacetaldehyde. Chloroacetaldehyde + NAD+ + H2O <=> Chloroacetic acid + NADH + H+ (R05286, EC 1.2.1.3). Catalysed by aldehyde dehydrogenase (NAD+): 123706984, 123707289, 123717174, 123717275, 123717276.
- Reduced riboflavin <=> Riboflavin. Reduced riboflavin + NADP+ <=> Riboflavin + NADPH + H+ (R05707, EC 1.5.1.30). Catalysed by biliverdin reductase / flavin reductase: 123718550.
- Forssman antigen <=> Globoside. H2O + Forssman antigen <=> N-Acetyl-D-galactosamine + Globoside (R05966, EC 3.2.1.49). Catalysed by alpha-N-acetylgalactosaminidase: 123711249.
- L-Allothreonine <=> Glycine. L-Allothreonine <=> Glycine + Acetaldehyde (R06171, EC 4.1.2.48). Catalysed by threonine aldolase: 123712648.
- D-Arabitol <=> D-Xylulose. D-Arabitol + NADP+ <=> D-Xylulose + NADPH + H+ (R07143, EC 1.1.1.287). Catalysed by D-arabinitol dehydrogenase (NADP+): 123717133.
- D-Arabitol <=> D-Ribulose. D-Arabitol + NADP+ <=> D-Ribulose + NADPH + H+ (R07144, EC 1.1.1.287). Catalysed by D-arabinitol dehydrogenase (NADP+): 123717133.
- 1-(1-Alkenyl)-sn-glycero-3-phosphoethanolamine <=> O-1-Alk-1-enyl-2-acyl-sn-glycero-3-phosphoethanolamine. O-1-Alk-1-enyl-2-acyl-sn-glycero-3-phosphoethanolamine + H2O <=> 1-(1-Alkenyl)-sn-glycero-3-phosphoethanolamine + Carboxylate (R07379, EC 3.1.1.4). Catalysed by secretory phospholipase A2: GXIVsPLA2, 123718062; phospholipase B1, membrane-associated: 123709242; calcium-independent phospholipase A2: iPLA2-VIA.
- 9-cis-Retinal <=> 9-cis-Retinoic acid. 9-cis-Retinal + NAD+ + H2O <=> 9-cis-Retinoic acid + NADH + H+ (R08385, EC 1.2.1.36). Catalysed by retinal dehydrogenase: 123708304.
- 9-cis-Retinol <=> 9-cis-Retinal. 9-cis-Retinol + NADP+ <=> 9-cis-Retinal + NADPH + H+ (R08383, EC 1.1.1.-). Catalysed by dehydrogenase/reductase SDR family member 4: Dhrs4; retinol dehydrogenase 12: 123707224, 123711171, 123713847, 123717906.
- N-Acetyl-D-galactosamine <=> N-Acetyl-alpha-D-galactosamine 1-phosphate. N-Acetyl-D-galactosamine + ATP <=> N-Acetyl-alpha-D-galactosamine 1-phosphate + ADP (R08967, EC 2.7.1.157). Catalysed by N-acetylgalactosamine kinase: Galk (123714578).
- Prostaglandin F2alpha <=> Prostaglandin H2. Thioredoxin + Prostaglandin H2 <=> Thioredoxin disulfide + Prostaglandin F2alpha (R09506, EC 1.11.1.20). Catalysed by prostamide/prostaglandin F2alpha synthase: 123720484.
- FADH2 <=> FAD. FAD + NADPH + H+ <=> FADH2 + NADP+ (R09520, EC 1.5.1.30). Catalysed by biliverdin reductase / flavin reductase: 123718550.
- Phosphatidylinositol-3,4,5-trisphosphate <=> 1-Phosphatidyl-1D-myo-inositol 3,4-bisphosphate. Phosphatidylinositol-3,4,5-trisphosphate + H2O <=> 1-Phosphatidyl-1D-myo-inositol 3,4-bisphosphate + Orthophosphate (R09827, EC 3.1.3.36). Catalysed by inositol polyphosphate 5-phosphatase INPP5B/F: Ocrl; inositol polyphosphate 5-phosphatase INPP5E: INPP5E; synaptojanin: Synj.
- Leukotriene C4 <=> Leukotriene D4. Leukotriene C4 + H2O <=> Leukotriene D4 + L-Glutamate (R09875, EC 3.4.19.14). Catalysed by gamma-glutamyltranspeptidase / glutathione hydrolase / leukotriene-C4 hydrolase: 123709309, 123709434.
- 2,3-Epoxymenaquinone <=> Menaquinol. 2,3-Epoxymenaquinone + Gla protein + H2O <=> Menaquinol + Gla protein precursor + CO2 + Oxygen (R09991, EC 4.1.1.90). Catalysed by vitamin K-dependent gamma-carboxylase: 123714439.
- 2,3-Epoxymenaquinone <=> Menaquinone. 2,3-Epoxymenaquinone + Dithiothreitol <=> Menaquinone + Oxidized dithiothreitol + H2O (R09992, EC 1.17.4.4). Catalysed by vitamin-K-epoxide reductase (warfarin-sensitive): Vkor.
- Very-long-chain (3R)-3-hydroxyacyl-CoA <=> Very-long-chain 3-oxoacyl-CoA. Very-long-chain (3R)-3-hydroxyacyl-CoA + NADP+ <=> Very-long-chain 3-oxoacyl-CoA + NADPH + H+ (R10826, EC 1.1.1.330). Catalysed by 17beta-estradiol 17-dehydrogenase / very-long-chain 3-oxoacyl-CoA reductase: spidey.
- Very-long-chain (3R)-3-hydroxyacyl-CoA <=> Very-long-chain trans-2,3-dehydroacyl-CoA. Very-long-chain (3R)-3-hydroxyacyl-CoA <=> Very-long-chain trans-2,3-dehydroacyl-CoA + H2O (R10827, EC 4.2.1.134). Catalysed by very-long-chain (3R)-3-hydroxyacyl-CoA dehydratase: Hacd2 (123707418), Hacd1 (123717845).
- 1-Phosphatidyl-1D-myo-inositol 3,5-bisphosphate <=> 1-Phosphatidyl-1D-myo-inositol 5-phosphate. 1-Phosphatidyl-1D-myo-inositol 3,5-bisphosphate + H2O <=> 1-Phosphatidyl-1D-myo-inositol 5-phosphate + Orthophosphate (R10928, EC 3.1.3.95). Catalysed by myotubularin-related protein 1/2: mtm (123707368); myotubularin-related protein 6/7/8: Mtmr6 (123712018).
- 1-Phosphatidyl-1D-myo-inositol 5-phosphate <=> 1-Phosphatidyl-D-myo-inositol 4,5-bisphosphate. ATP + 1-Phosphatidyl-1D-myo-inositol 5-phosphate <=> ADP + 1-Phosphatidyl-D-myo-inositol 4,5-bisphosphate (R05803, EC 2.7.1.149). Catalysed by 1-phosphatidylinositol-5-phosphate 4-kinase: PIP4K (123707723).
- (S)-2-Aminobutanoate <=> 2-Oxobutanoate. (S)-2-Aminobutanoate + 2-Oxoglutarate <=> 2-Oxobutanoate + L-Glutamate (R10991, EC 2.6.1.42). Catalysed by branched-chain amino acid aminotransferase: Bcat.
- (S)-2-Aminobutanoate <=> 2-Oxobutanoate. L-Alanine + 2-Oxobutanoate <=> Pyruvate + (S)-2-Aminobutanoate (R10992, EC 2.6.1.44). Catalysed by alanine-glyoxylate transaminase / (R)-3-amino-2-methylpropionate-pyruvate transaminase: 123715367.
- (S)-2-Aminobutanoate <=> gamma-L-Glutamyl-L-2-aminobutyrate. ATP + L-Glutamate + (S)-2-Aminobutanoate <=> ADP + Orthophosphate + gamma-L-Glutamyl-L-2-aminobutyrate (R10993, EC 6.3.2.2). Catalysed by glutamate---cysteine ligase catalytic subunit: Gclc; glutamate---cysteine ligase regulatory subunit: Gclm.
- gamma-L-Glutamyl-L-2-aminobutyrate <=> Ophthalmate. ATP + gamma-L-Glutamyl-L-2-aminobutyrate + Glycine <=> ADP + Orthophosphate + Ophthalmate (R10994, EC 6.3.2.3). Catalysed by glutathione synthase: 123706748.
- 1-Phosphatidyl-1D-myo-inositol 3,5-bisphosphate <=> 1-Phosphatidyl-1D-myo-inositol 3-phosphate. 1-Phosphatidyl-1D-myo-inositol 3,5-bisphosphate + H2O <=> 1-Phosphatidyl-1D-myo-inositol 3-phosphate + Orthophosphate (R12124, EC 3.1.3.-). Catalysed by phosphatidylinositol 3,5-bisphosphate 5-phosphatase: FIG4 (123720478).
- C22966 <=> C22967. C22966 + H2O <=> C22967 + Unsaturated fatty acid (R13395, EC 3.1.1.-). Catalysed by post-GPI attachment to proteins factor 3: PGAP3.
- Acyl-[acyl-carrier protein] + Malonyl-[acyl-carrier protein] <=> 3-Oxoacyl-[acyl-carrier protein] + CO2 + Acyl-carrier protein (R02768, EC 2.3.1.179). Catalysed by 3-oxoacyl-[acyl-carrier-protein] synthase II: 123720887.

Other genes on the map
- RFeSP (123707565): cytochrome b-c1 complex subunit Rieske, mitochondrial isoform X1 [K00411; EC 7.1.1.8]
- 123716271: ubiquinol-cytochrome c reductase iron-sulfur subunit-like [K00411; EC 7.1.1.8]
- 123718338: LOW QUALITY PROTEIN: cytochrome b-like [K00412]
- 123718346: LOW QUALITY PROTEIN: cytochrome b-like [K00412]
- Cyt-c1 (123715132): cytochrome c1-2, heme protein, mitochondrial [K00413]
- UQCR-C2 (123709212): cytochrome b-c1 complex subunit 2, mitochondrial-like [K00415]
- 123709419: cytochrome b-c1 complex subunit 6, mitochondrial-like [K00416]
- 123710252: cytochrome b-c1 complex subunit 6, mitochondrial-like [K00416]
- Uccr (123716236): cytochrome b-c1 complex subunit 7-like [K00417]
- 123715065: cytochrome b-c1 complex subunit 8-like [K00418]
- UQCR-Q (123715267): cytochrome b-c1 complex subunit 8-like [K00418]
- ox (123712889): cytochrome b-c1 complex subunit 9 [K00419]
- 123707057: acyl-CoA Delta-9 desaturase-like [K00507; EC 1.14.19.1]
- 123708964: (11Z)-hexadec-11-enoyl-CoA conjugase-like [K00507; EC 1.14.19.1]
- 123709743: acyl-CoA Delta-9 desaturase-like [K00507; EC 1.14.19.1]
- DESAT4 (123714610): acyl-CoA Delta-9 desaturase-like [K00507; EC 1.14.19.1]
- Desat3 (123717514): acyl-CoA Delta-9 desaturase-like isoform X1 [K00507; EC 1.14.19.1]
- 123719989: LOW QUALITY PROTEIN: acyl-CoA Delta-9 desaturase [K00507; EC 1.14.19.1]
- 123720350: acyl-CoA Delta-9 desaturase-like [K00507; EC 1.14.19.1]
- 123720452: acyl-CoA Delta-9 desaturase-like [K00507; EC 1.14.19.1]
- BmorPDSN (123720702): acyl-CoA Delta-9 desaturase [K00507; EC 1.14.19.1]
- Hsepi (123708233): D-glucuronyl C5-epimerase [K01793; EC 5.1.3.17]
- ATPsynB (123709328): ATP synthase subunit b, mitochondrial-like isoform X1 [K02127]
- 123718681: ATP synthase subunit b, mitochondrial-like [K02127]
- ATPsynC (123708734): ATP synthase lipid-binding protein, mitochondrial [K02128]
- ATPsynE (123718155): ATP synthase subunit e, mitochondrial [K02129]
- ATPsynF (123712120): putative ATP synthase subunit f, mitochondrial [K02130]
- ATPsynCF6 (123720079): ATP synthase-coupling factor 6, mitochondrial [K02131]
- blw (123712690): ATP synthase subunit alpha, mitochondrial [K02132]
- 123710161: ATP synthase subunit beta, mitochondrial-like [K02133; EC 7.1.2.2]
- 123718893: ATP synthase subunit beta, mitochondrial-like isoform X1 [K02133; EC 7.1.2.2]
- Atpsyn-beta (123720144): ATP synthase subunit beta, mitochondrial [K02133; EC 7.1.2.2]
- ATPsyndelta (123714711): ATP synthase subunit delta, mitochondrial [K02134]
- sun (123708094): protein stunted-like isoform X1 [K02135]
- ATPsyngamma (123711251): ATP synthase subunit gamma, mitochondrial [K02136]
- 123718887: ATP synthase subunit gamma, mitochondrial-like [K02136]
- ATPsynO (123712933): ATP synthase subunit O, mitochondrial [K02137]
- 123715805: ATP synthase subunit O, mitochondrial-like isoform X1 [K02137]
- ATPsynD (123715148): ATP synthase subunit d, mitochondrial [K02138]
- 123716052: ATP synthase subunit d, mitochondrial-like [K02138]
- VhaSFD (123712832): V-type proton ATPase subunit H isoform X1 [K02144]
- 123714390: V-type proton ATPase catalytic subunit A [K02145; EC 7.1.2.2]
- VhaAC39-1 (123712603): V-type proton ATPase subunit d [K02146]
- Vha55 (123720029): V-type proton ATPase subunit B [K02147]
- Vha44 (123710978): V-type proton ATPase subunit C [K02148]
- 123707598: V-type proton ATPase subunit D-like [K02149]
- 123714572: V-type proton ATPase subunit D [K02149]
- Vha26 (123710198): V-type proton ATPase subunit E [K02150]
- Vha14-1 (123711152): V-type proton ATPase subunit F [K02151]
- Vha13 (123714556): V-type proton ATPase subunit G [K02152]
- 123718080: V-type proton ATPase subunit e 2-like [K02153]
- Vha100-2 (123707949): V-type proton ATPase 116 kDa subunit a1 [K02154]
- 123710656: V-type proton ATPase 116 kDa subunit a1-like [K02154]
- Vha100-1 (123710886): V-type proton ATPase 116 kDa subunit a1 isoform X1 [K02154]
- 123718537: V-type proton ATPase 116 kDa subunit a1-like [K02154]
- VATPc (123711060): V-type proton ATPase 16 kDa proteolipid subunit [K02155]
- Cox11 (123710482): cytochrome c oxidase assembly protein COX11, mitochondrial [K02258]
- 123718330: LOW QUALITY PROTEIN: cytochrome c oxidase subunit 2-like [K02261]
- 123714463: cytochrome c oxidase subunit 4 isoform 1, mitochondrial-like isoform X1 [K02263]
- 123714525: cytochrome c oxidase subunit 4 isoform 1, mitochondrial-like [K02263]
- COX5A (123714739): cytochrome c oxidase subunit 5A, mitochondrial [K02264]
- 123707694: cytochrome c oxidase subunit 5B, mitochondrial-like [K02265]
- 123710311: cytochrome c oxidase subunit 5B, mitochondrial-like [K02265]
- 123709966: cytochrome c oxidase subunit 6A1, mitochondrial-like [K02266]
- COX6B (123709230): cytochrome c oxidase subunit 6B1 [K02267]
- cype (123706970): cytochrome c oxidase subunit 6C-like [K02268]
- 123717099: cytochrome c oxidase subunit 7C, mitochondrial-like [K02272]
- Oscillin (123712619): glucosamine-6-phosphate isomerase isoform X1 [K02564; EC 3.5.99.6]
- sfl (123708201): bifunctional heparan sulfate N-deacetylase/N-sulfotransferase isoform X1 [K02577; EC 3.5.1.-, 2.8.2.8]
- 123710506: acetyl-coenzyme A transporter 1 [K03372; EC 2.3.1.-]
- VhaPPA1-1 (123714560): V-type proton ATPase 21 kDa proteolipid subunit [K03661]
- ND-18 (123716165): NADH dehydrogenase [ubiquinone] iron-sulfur protein 4, mitochondrial [K03937]
- ND-15 (123716626): NADH dehydrogenase [ubiquinone] iron-sulfur protein 5 [K03938]
- ND-13A (123712445): probable NADH dehydrogenase [ubiquinone] iron-sulfur protein 6, mitochondrial [K03939]
- ND-B8 (123707965): NADH dehydrogenase [ubiquinone] 1 alpha subcomplex subunit 2 [K03946]
- ND-MLRQ (123709012): cytochrome c oxidase subunit NDUFA4 [K03948]
- ND-13B (123716427): NADH dehydrogenase [ubiquinone] 1 alpha subcomplex subunit 5 [K03949]
- ND-B14 (123709407): NADH dehydrogenase [ubiquinone] 1 alpha subcomplex subunit 6 [K03950]
- 123709562: NADH dehydrogenase [ubiquinone] 1 alpha subcomplex subunit 7-like [K03951]
- 123716642: NADH dehydrogenase [ubiquinone] 1 alpha subcomplex subunit 8-like [K03952]
- ND-19 (123717518): NADH dehydrogenase [ubiquinone] 1 alpha subcomplex subunit 8 [K03952]
- ND-39 (123715619): NADH dehydrogenase [ubiquinone] 1 alpha subcomplex subunit 9, mitochondrial [K03953]
- ND-42 (123706749): NADH dehydrogenase [ubiquinone] 1 alpha subcomplex subunit 10, mitochondrial [K03954]
- ND-ACP (123709657): acyl carrier protein, mitochondrial isoform X1 [K03955]
- ND-B14.7 (123714816): NADH dehydrogenase [ubiquinone] 1 alpha subcomplex subunit 11 [K03956]
- ND-MNLL (123718534): uncharacterized protein LOC123718534 [K03957]
- 123709706: NADH dehydrogenase [ubiquinone] 1 beta subcomplex subunit 2, mitochondrial-like [K03958]
- ND-B12 (123711142): NADH dehydrogenase [ubiquinone] 1 beta subcomplex subunit 3 [K03959]
- ND-SGDH (123708074): NADH dehydrogenase [ubiquinone] 1 beta subcomplex subunit 5, mitochondrial [K03961]
- 123707614: uncharacterized protein LOC123707614 [K03962]
- ND-B17 (123716720): NADH dehydrogenase [ubiquinone] 1 beta subcomplex subunit 6-like [K03962]
- ND-B18 (123707145): NADH dehydrogenase [ubiquinone] 1 beta subcomplex subunit 7-like [K03963]
- 123718983: NADH dehydrogenase [ubiquinone] 1 beta subcomplex subunit 7-like [K03963]
- ND-ASHI (123707074): NADH dehydrogenase [ubiquinone] 1 beta subcomplex subunit 8, mitochondrial [K03964]
- ND-B22 (123709453): NADH dehydrogenase [ubiquinone] 1 beta subcomplex subunit 9 [K03965]
- 123714367: NADH dehydrogenase [ubiquinone] 1 beta subcomplex subunit 9-like [K03965]
- ND-PDSW (123717196): NADH dehydrogenase [ubiquinone] 1 beta subcomplex subunit 10 [K03966]
- ND-B14.5B (123720007): NADH dehydrogenase [ubiquinone] 1 subunit C2 [K03968]
- PIG-K (123712967): putative GPI-anchor transamidase [K05290]
- PIG-T (123716197): GPI transamidase component PIG-T [K05292]
- PIG-U (123716555): phosphatidylinositol glycan anchor biosynthesis class U protein [K05293]
- 123713651: cytochrome c [K08738]
- NP15.6 (123710589): NADH dehydrogenase [ubiquinone] 1 beta subcomplex subunit 11, mitochondrial [K11351]
- ND-B17.2 (123717179): probable NADH dehydrogenase [ubiquinone] 1 alpha subcomplex subunit 12 [K11352]
- ND-B16.6 (123707600): NADH dehydrogenase [ubiquinone] 1 alpha subcomplex subunit 13 [K11353]
- Cyp307a1 (123715677): cytochrome P450 307a1-like [K14939]
- Pfrx (123709336): 6-phosphofructo-2-kinase/fructose-2, 6-bisphosphatase isoform X1 [K19029; EC 2.7.1.105, 3.1.3.46]
- Tdc2 (123710866): tyrosine decarboxylase [K22329; EC 4.1.1.25]
- Faah (123720512): fumarylacetoacetate hydrolase domain-containing protein 2 [K29029; EC 5.3.2.2]

Modules complete in this genome
- Serine biosynthesis, glycerate-3P => serine (M00020)
- GABA (gamma-Aminobutyrate) shunt (M00027)
- C10-C20 isoprenoid biosynthesis, non-plant eukaryotes (M00367)
- Methionine degradation (M00035)
- Ubiquinone biosynthesis, eukaryotes, 4-hydroxybenzoate + polyprenyl-PP => ubiquinone (M00128)
- Pyrimidine degradation, uracil => beta-alanine, thymine => 3-aminoisobutanoate (M00046)
- De novo purine biosynthesis, PRPP + glutamine => IMP (M00048)
- Adenine ribonucleotide biosynthesis, IMP => ADP,ATP (M00049)
- Guanine ribonucleotide biosynthesis, IMP => GDP,GTP (M00050)
- Pyrimidine ribonucleotide biosynthesis, UMP => UDP/UTP,CDP/CTP (M00052)
- Inositol phosphate metabolism, PI=> PIP2 => Ins(1,4,5)P3 => Ins(1,3,4,5)P4 (M00130)
- Polyamine biosynthesis, arginine => ornithine => putrescine (M00134)
- Deoxyribonucleotide biosynthesis, ADP/GDP/CDP/UDP => dATP/dGTP/dCTP/dUTP (M00053)
- Leucine degradation, leucine => acetoacetate + acetyl-CoA (M00036)
- beta-Oxidation, acyl-CoA synthesis (M00086)
- C1-unit interconversion, eukaryotes (M00141)
- Glycosaminoglycan biosynthesis, linkage tetrasaccharide (M00057)
- Glycosaminoglycan biosynthesis, heparan sulfate backbone (M00059)
- Cysteine biosynthesis, homocysteine + serine => cysteine (M00338)
- Tyrosine degradation, tyrosine => homogentisate (M00044)
- NADH dehydrogenase (ubiquinone) Fe-S protein/flavoprotein complex, mitochondria (M00143)
- Succinate dehydrogenase (ubiquinone) (M00148)
- Citrate cycle, first carbon oxidation, oxaloacetate => 2-oxoglutarate (M00010)
- Citrate cycle, second carbon oxidation, 2-oxoglutarate => oxaloacetate (M00011)
- Glycolysis, core module involving three-carbon compounds (M00002)
- Gluconeogenesis, oxaloacetate => fructose-6P (M00003)
- Pentose phosphate pathway (Pentose phosphate cycle) (M00004)
- PRPP biosynthesis, ribose-5P => PRPP (M00005)
- Pentose phosphate pathway, oxidative phase, glucose-6P => ribulose-5P (M00006)
- Glycolysis (Embden-Meyerhof pathway), glucose => pyruvate (M00001)
- Glutathione biosynthesis, glutamate => glutathione (M00118)
- Fatty acid elongation in endoplasmic reticulum (M00415)
- Pentose phosphate pathway, non-oxidative phase, fructose-6P => ribose-5P (M00007)
- Citrate cycle (TCA cycle, Krebs cycle) (M00009)
- Malonate semialdehyde pathway, propanoyl-CoA => acetyl-CoA (M00013)
- Glucuronate pathway (uronate pathway) (M00014)
- Proline biosynthesis, glutamate => proline (M00015)
- Coenzyme A biosynthesis, pantothenate => CoA (M00120)
- Acylglycerol degradation (M00098)
- Sphingosine biosynthesis (M00099)
- Purine degradation, xanthine => urea (M00546)
- Cytochrome bc1 complex respiratory unit (M00151)
- UDP-Glc biosynthesis, Glc => UDP-Glc (M00549)
- Glycine cleavage system (M00621)
- Galactose degradation, Leloir pathway, galactose => alpha-D-glucose-1P (M00632)
- UDP-Gal biosynthesis, Gal => UDP-Gal (M00554)
- N-glycan precursor trimming (M00073)
- Fatty acid biosynthesis, initiation (M00082)
- Fatty acid biosynthesis, elongation (M00083)
- Pyruvate oxidation, pyruvate => acetyl-CoA (M00307)
- Fatty acid elongation in mitochondria (M00085)
- beta-Oxidation (M00087)
- Triacylglycerol biosynthesis (M00089)
- Phosphatidylcholine (PC) biosynthesis, choline => PC (M00090)
- Phosphatidylethanolamine (PE) biosynthesis, ethanolamine => PE (M00092)
- Ceramide biosynthesis (M00094)
- beta-Oxidation, peroxisome, VLCFA (M00861)
- Tetrahydrobiopterin biosynthesis, GTP => BH4 (M00842)
- Arginine biosynthesis, ornithine => arginine (M00844)
- Glycogen degradation, glycogen => glucose-6P (M00855)
- Lipoic acid biosynthesis, eukaryotes, octanoyl-ACP => dihydrolipoyl-H (M00882)
- Lipoic acid biosynthesis, animals and bacteria, octanoyl-ACP => dihydrolipoyl-H => dihydrolipoyl-E2 (M00883)
- Molybdenum cofactor biosynthesis, GTP => molybdenum cofactor (M00880)
- UDP-GlcNAc biosynthesis, eukaryotes, Fru-6P => UDP-GlcNAc (M00892)
- Pyrimidine deoxyribonucleotide biosynthesis, UDP => dTTP (M00938)
- Proline degradation, proline => glutamate (M00970)
- Proline metabolism (M00972)
- Guanine ribonucleotide degradation, GMP => Urate (M00959)
- Adenine ribonucleotide degradation, AMP => Urate (M00958)
- GDP-L-Fuc biosynthesis, GDP-Man => GDP-L-Fuc (M01016)
- UDP-GlcNAc biosynthesis, GlcNAc => UDP-GlcNAc (M01003)
- GDP-Man biosynthesis, Man => GDP-Man (M01015)
- Juvenile hormone biosynthesis, insects, farnesyl-PP => juvenile hormone III (M01047)
- GDP-Man biosynthesis, Fru-6P => GDP-Man (M01000)

Related pathways
- Glycolysis / Gluconeogenesis; Citrate cycle (TCA cycle); Pentose phosphate pathway; Pentose and glucuronate interconversions; Fructose and mannose metabolism; Galactose metabolism; Ascorbate and aldarate metabolism; Fatty acid biosynthesis; Fatty acid elongation; Fatty acid degradation; Steroid biosynthesis; Ubiquinone and other terpenoid-quinone biosynthesis; Oxidative phosphorylation; Arginine biosynthesis; Purine metabolism; Caffeine metabolism; Pyrimidine metabolism; Alanine, aspartate and glutamate metabolism; Glycine, serine and threonine metabolism; Cysteine and methionine metabolism; Valine, leucine and isoleucine degradation; Valine, leucine and isoleucine biosynthesis; Lysine degradation; Arginine and proline metabolism; Histidine metabolism; Tyrosine metabolism; Phenylalanine metabolism; Tryptophan metabolism; Phenylalanine, tyrosine and tryptophan biosynthesis; beta-Alanine metabolism; Taurine and hypotaurine metabolism; Phosphonate and phosphinate metabolism; Selenocompound metabolism; D-Amino acid metabolism; Glutathione metabolism; Starch and sucrose metabolism; N-Glycan biosynthesis; Other glycan degradation; Mucin type O-glycan biosynthesis; Various types of N-glycan biosynthesis; Other types of O-glycan biosynthesis; Mannose type O-glycan biosynthesis; Amino sugar and nucleotide sugar metabolism; Glycosaminoglycan degradation; Glycosaminoglycan biosynthesis - chondroitin sulfate / dermatan sulfate; Glycosaminoglycan biosynthesis - heparan sulfate / heparin; Glycerolipid metabolism; Inositol phosphate metabolism; Glycosylphosphatidylinositol (GPI)-anchor biosynthesis; Glycerophospholipid metabolism; Ether lipid metabolism; Arachidonic acid metabolism; alpha-Linolenic acid metabolism; Sphingolipid metabolism; Glycosphingolipid biosynthesis - lacto and neolacto series; Glycosphingolipid biosynthesis - globo and isoglobo series; Glycosphingolipid biosynthesis - ganglio series; Pyruvate metabolism; Glyoxylate and dicarboxylate metabolism; Propanoate metabolism; Butanoate metabolism; One carbon pool by folate; Thiamine metabolism; Riboflavin metabolism; Vitamin B6 metabolism; Nicotinate and nicotinamide metabolism; Pantothenate and CoA biosynthesis; Biotin metabolism; Lipoic acid metabolism; Folate biosynthesis; Retinol metabolism; Porphyrin metabolism; Terpenoid backbone biosynthesis; Nitrogen metabolism; Sulfur metabolism; Metabolism of xenobiotics by cytochrome P450; Insect hormone biosynthesis; Drug metabolism - cytochrome P450; Drug metabolism - other enzymes; Biosynthesis of unsaturated fatty acids
